AGORA2 Streptococcus agalactiae CCUG 24810: Glyoxylate and dicarboxylate metabolism
Organism: Streptococcus agalactiae CCUG 24810
5 reactions and 6 genes.

reaction | equation | compartment | EC | gene rule | PMID
GCALDL: Glycoaldehyde:CO2 ligase | Carbon dioxide + glycolaldehyde -> proton + 3-hydroxypyruvate | cytosol | 4.1.1.40 | QOR44_RS02390 or SAG0052_RS111565 | -
HPYRI: hydroxypyruvate isomerase | 3-hydroxypyruvate <-> 2-Hydroxy-3-oxopropanoate | cytosol | 5.3.1.22 | WP_000686152.1 or lacA | -
GLXO1: Glyoxylate Oxidase | glyoxylate + Water + Nicotinamide adenine dinucleotide -> 2 proton + Nicotinamide adenine dinucleotide - reduced + oxalate(2-) | cytosol | - | WP_000323650.1 | -
GLYCLTDx: Glycolate dehydrogenase (NAD) | glyoxylate + proton + Nicotinamide adenine dinucleotide - reduced -> glycolate + Nicotinamide adenine dinucleotide | cytosol | 1.1.1.26 | (SAG0052_RS117930 and SAG0052_RS117930) or SAG0052_RS117930 | -
GLYCLTDy: Glycolate Dehydrogenase (NADP) | glyoxylate + proton + Nicotinamide adenine dinucleotide phosphate - reduced -> glycolate + Nicotinamide adenine dinucleotide phosphate | cytosol | 1.1.1.79 | SAG0052_RS117930 and SAG0052_RS117930 | -

Genes: QOR44_RS02390, SAG0052_RS111565, WP_000323650.1, SAG0052_RS117930, WP_000686152.1, lacA